1019.50 (emmamglass/Bacterial_Pathogens_GENRE_Database): Methane metabolism
Organism: Capnocytophaga sputigena
5 reactions and 7 genes.
The model file names no subsystems; reactions are grouped by the subsystem or pathway that their identifiers have in BiGG, VMH, KEGG or MetaCyc, so a group may be only a fragment of its pathway.
Gene identifiers with a prefix, such as cspu:CGC55_13275, appear to be sequence matches in KEGG and can belong to other species.

- H4MPT + L-Serine <=> 5,10-Methylenetetrahydromethanopterin + H2O + Glycine in the cytosol. 5,10-methylenetetrahydromethanopterin:glycine hydroxymethyltransferase (EC 2.1.2.-, 2.1.2.1), encoded by cspu:CGC55_13275.
- CoM-S-S-CoB + Dihydromethanophenazine <=> HTP + Methanophenazine + CoM in the cytosol. Coenzyme B:coenzyme M:methanophenazine oxidoreductase (EC 1.8.98.1), encoded by mhaz:BHR79_00205 or cspu:CGC55_07790.
- Glycerone-phosphate + Glyceraldehyde3-phosphate <=> D-fructose-1,6-bisphosphate in the cytosol. Fructose-Bisphosphate Aldolase, Putative (EC 4.1.2.13), encoded by cspu:CGC55_08185 or capn:CBG49_09725.
- D-fructose-1,6-bisphosphate + H2O <=> Phosphate + D-fructose-6-phosphate in the cytosol. Fructose-1,6-Bisphosphatase, Putative / D-Fructose-1,6-Bisphosphate 1-Phosphohydrolase, Putative / Fbpase, Putative (EC 3.1.3.11), encoded by cspu:CGC55_08925.
- ATP + D-fructose-6-phosphate <=> ADP + H+ + D-fructose-1,6-bisphosphate in the cytosol. Phosphofructokinase (EC 2.7.1.11), encoded by cspu:CGC55_13325.